Clostridiales sp. 1_7_47FAA (cgj-tang/MAMBO_MCMC_run): Vitamin B12 metabolism
Organism: unclassified Eubacteriales
3 reactions and 3 genes.
The model file names no subsystems; reactions are grouped by the subsystem or pathway that their identifiers have in BiGG, VMH, KEGG or MetaCyc, so a group may be only a fragment of its pathway.

reaction | equation | compartment | EC | gene rule | PMID
ADOCBIK2: Adenosyl cobinamide kinase (GTP) | Adenosyl cobinamide + GTP => Adenosyl cobinamide phosphate + GDP + H+ | cytosol | 2.7.1.156 | 0000000.0.peg.4987 | -
SHCHCC2: sirohydrochlorin cobaltochelatase, irreversible | Co2+ + sirohydrochlorin => cobalt-precorrin 2 + H+ | cytosol | 4.99.1.3 | 0000000.0.peg.2640 | -
THRPD: threonine-phosphate decarboxylase | H+ + L-Threonine O-3-phosphate => D-1-Aminopropan-2-ol O-phosphate + CO2 | cytosol | 4.1.1.81 | 0000000.0.peg.4991 | -